Biosynthesis of unsaturated fatty acids in Edwardsiella tarda C07-087
Subsystem of Path2Models BMID000000142259, a genome-scale metabolic model of Edwardsiella tarda C07-087. It holds 7 reactions and 13 genes.
The model assigns no subsystems; reactions are grouped by the KEGG pathway of their KEGG reaction, so a group may be only a fragment of its pathway. Arrows are two-way because the pipeline did not curate directions.

reaction | equation | compartment | EC | gene rule | PMID
MNXR148_i: R07764 | H2O + (2E)-Octadecenoyl-[acp] <=> 3-Hydroxyoctadecanoyl-[acp] | intracellular | 4.2.1.134 | ETAC_03615 | -
MNXR192_i: R07763 | H(+) + 3-Oxostearoyl-[acp] + NADPH <=> 3-Hydroxyoctadecanoyl-[acp] + NADP(+) | intracellular | 1.1.1.100 | ETAC_03960 or ETAC_09970 or ETAC_11395 | -
MNXR60504_i: R07759 | H(+) + 3-oxooctadecanoyl-CoA(4-) + NADPH <=> 3-hydroxyoctadecanoyl-CoA(4-) + NADP(+) | intracellular | 1.1.1.-, 1.1.1.211, 1.1.1.330 | ETAC_03960 or ETAC_09970 or ETAC_11395 | -
MNXR36453_i: R07762 | CO(2) + 3-Oxostearoyl-[acp] + holo-[acyl-carrier protein] <=> carboxyacetyl-[acyl-carrier protein] + palmitoyl-[acyl-carrier protein] | intracellular | 2.3.1.179, 2.3.1.199, 2.3.1.41 | ETAC_03955 or ETAC_09960 or ETAC_03970 or ETAC_11465 | -
MNXR1988_i: Palmitoyl-CoA hydrolase | H2O + palmitoyl-CoA <=> H(+) + palmitate + CoA | intracellular | 3.1.2.2, 3.1.2.22 | ETAC_07140 or ETAC_04795 or ETAC_13075 or ETAC_03020 or ETAC_06860 | -
MNXR1990_i: Stearoyl-CoA hydrolase | H2O + stearoyl-CoA(4-) <=> H(+) + CoA + stearate | intracellular | 3.1.2.2, 3.1.2.20 | ETAC_04795 or ETAC_13075 | -
MNXR1991_i: Oleoyl-CoA hydrolase | H2O + oleoyl-CoA(4-) <=> H(+) + CoA + oleate | intracellular | 3.1.2.-, 3.1.2.2, 3.1.2.20 | ETAC_04795 or ETAC_13075 | -

Genes: ETAC_03615, ETAC_03955, ETAC_09960, ETAC_03970, ETAC_11465, ETAC_03960, ETAC_09970, ETAC_11395, ETAC_07140, ETAC_04795, ETAC_13075, ETAC_03020, ETAC_06860